Tryptophan metabolism in Saccharomyces cerevisiae S288C
Subsystem of Model Exported from COBRA Toolbox (hongzhonglu/yeast_GEM_multi_omics_analysis), a genome-scale metabolic model of Saccharomyces cerevisiae S288C. It holds 13 reactions and 12 genes.

- H2O + indol-3-ylacetaldehyde + NAD -> 2 H+ + indole-3-acetate + NADH in the cytoplasm. aldehyde dehydrogenase (indole-3-acetaldehyde, NAD), encoded by ALD4.
- H2O + indol-3-ylacetaldehyde + NADP(+) -> 2 H+ + indole-3-acetate + NADPH in the cytoplasm. aldehyde dehydrogenase (indole-3-acetaldehyde, NADP), encoded by ALD5 or ALD4.
- H+ + indole-3-pyruvate -> CO2 + indol-3-ylacetaldehyde in the cytoplasm. indole-3-pyruvate decarboxylase, encoded by PDC6 or PDC1 or PDC5.
- H2O + indol-3-ylacetaldehyde + NADP(+) -> 2 H+ + indole-3-acetate + NADPH in the cytoplasm. aldehyde dehydrogenase (indole-3-acetaldehyde, NADP), encoded by ALD6.
- L-tryptophan + oxygen -> N-formyl-L-kynurenine in the cytoplasm. L-tryptophan:oxygen 2,3-oxidoreductase (decyclizing), encoded by BNA2.
- H2O + N-formyl-L-kynurenine -> formate + H+ + L-kynurenine in the cytoplasm. N-formyl-L-kynurenine amidohydrolase, encoded by BNA7.
- H2O + L-kynurenine -> anthranilate + H+ + L-alanine in the cytoplasm. kynureninase, encoded by BNA5.
- H+ + L-kynurenine + NADPH + oxygen -> 3-hydroxy-L-kynurenine + H2O + NADP(+) in the cytoplasm. kynurenine 3-monooxygenase, encoded by BNA4.
- 3-hydroxy-L-kynurenine + H2O -> 3-hydroxyanthranilate + H+ + L-alanine in the cytoplasm. 3-hydroxy-L-kynurenine hydrolase, encoded by BNA5. model.S(601,40) curated (PR #222)
- 3-hydroxyanthranilate + oxygen -> 2-amino-3-carboxymuconate-6-semialdehyde in the cytoplasm. 3-hydroxyanthranilate 3,4-dioxygenase, encoded by BNA1. KEGG ID curated (PR #220) | model.S(601,42) curated (PR #222)
- 2-amino-3-carboxymuconate-6-semialdehyde -> H+ + H2O + quinolinate in the cytoplasm. spontaneous 2-amino-3-carboxymuconate-6-semialdehyde to quinolinate, no gene assigned. model.S(601,849) curated (PR #222)
- 2 H+ + NADPH + kynurenic acid -> H2O + NADP(+) + quinaldic acid in the cytoplasm. spontaneous kynurenic acid to quinaldic acid, no gene assigned. MetaNetX ID curated (PR #220) | KEGG ID curated (PR #220) | model.S(951,848) curated (PR #222) | model.S(955,848) curated (PR #222) | model.S(610,848) curated (PR #222) | model.S(601,848) curated (PR #222)
- H2O + (Indol-3-yl)acetamide -> ammonium + indole-3-acetate in the cytoplasm. Indole-3-acetamide amidohydrolase, encoded by AMD2. added after new annotation (PR #142) | rxnDirection curated (PR #227)